Aminoacyl-tRNA biosynthesis - Aeromonas hydrophila J-1
KEGG pathway ahj00970
Organism: Aeromonas hydrophila J-1 (Prokaryotes > Bacteria > other Gammaproteobacteria > Aeromonas)
Genes are placed on KEGG's reference pathway by orthology. The organism may not use every step.
Class: Genetic Information Processing > Translation

## Reactions
  L-Tyrosine => L-Tyrosyl-tRNA(Tyr). ATP + L-Tyrosine + tRNA(Tyr) <=> AMP + Diphosphate + L-Tyrosyl-tRNA(Tyr) (R02918, EC 6.1.1.1). Catalysed by tyrosyl-tRNA synthetase: V469_05895, V469_20195.
  L-Alanine => L-Alanyl-tRNA. ATP + L-Alanine + tRNA(Ala) <=> AMP + Diphosphate + L-Alanyl-tRNA (R03038, EC 6.1.1.7). Catalysed by alanyl-tRNA synthetase: V469_02900, V469_19535.
  L-Arginine => L-Arginyl-tRNA(Arg). ATP + L-Arginine + tRNA(Arg) <=> AMP + Diphosphate + L-Arginyl-tRNA(Arg) (R03646, EC 6.1.1.19). Catalysed by arginyl-tRNA synthetase: V469_00875.
  L-Asparagine => L-Asparaginyl-tRNA(Asn). ATP + L-Asparagine + tRNA(Asn) <=> AMP + Diphosphate + L-Asparaginyl-tRNA(Asn) (R03648, EC 6.1.1.22). Catalysed by asparaginyl-tRNA synthetase: V469_15005.
  L-Cysteine => L-Cysteinyl-tRNA(Cys). ATP + L-Cysteine + tRNA(Cys) <=> AMP + Diphosphate + L-Cysteinyl-tRNA(Cys) (R03650, EC 6.1.1.16). Catalysed by cysteinyl-tRNA synthetase: V469_07995.
  L-Glutamine => Glutaminyl-tRNA. ATP + L-Glutamine + tRNA(Gln) <=> AMP + Diphosphate + Glutaminyl-tRNA (R03652, EC 6.1.1.18). Catalysed by glutaminyl-tRNA synthetase: V469_14770.
  Glycine => Glycyl-tRNA(Gly). ATP + Glycine + tRNA(Gly) <=> AMP + Diphosphate + Glycyl-tRNA(Gly) (R03654, EC 6.1.1.14). Catalysed by glycyl-tRNA synthetase alpha chain: V469_22580; glycyl-tRNA synthetase beta chain: V469_22585.
  L-Histidine => L-Histidyl-tRNA(His). ATP + L-Histidine + tRNA(His) <=> AMP + Diphosphate + L-Histidyl-tRNA(His) (R03655, EC 6.1.1.21). Catalysed by histidyl-tRNA synthetase: V469_13525.
  L-Isoleucine => L-Isoleucyl-tRNA(Ile). ATP + L-Isoleucine + tRNA(Ile) <=> AMP + Diphosphate + L-Isoleucyl-tRNA(Ile) (R03656, EC 6.1.1.5). Catalysed by isoleucyl-tRNA synthetase: ileS (V469_19665).
  L-Leucine => L-Leucyl-tRNA. ATP + L-Leucine + tRNA(Leu) <=> AMP + Diphosphate + L-Leucyl-tRNA (R03657, EC 6.1.1.4). Catalysed by leucyl-tRNA synthetase: leuS (V469_05220).
  L-Lysine => L-Lysyl-tRNA. ATP + L-Lysine + tRNA(Lys) <=> AMP + Diphosphate + L-Lysyl-tRNA (R03658, EC 6.1.1.6). Catalysed by lysyl-tRNA synthetase, class II: lysS (V469_04610).
  L-Methionine => L-Methionyl-tRNA. ATP + L-Methionine + tRNA(Met) <=> AMP + Diphosphate + L-Methionyl-tRNA (R03659, EC 6.1.1.10). Catalysed by methionyl-tRNA synthetase: metG (V469_11290).
  L-Methionyl-tRNA + 10-Formyltetrahydrofolate <=> Tetrahydrofolate + N-Formylmethionyl-tRNA (R03940, EC 2.1.2.9). Catalysed by methionyl-tRNA formyltransferase: fmt (V469_21950).
  L-Phenylalanine => L-Phenylalanyl-tRNA(Phe). ATP + L-Phenylalanine + tRNA(Phe) <=> AMP + Diphosphate + L-Phenylalanyl-tRNA(Phe) (R03660, EC 6.1.1.20). Catalysed by phenylalanyl-tRNA synthetase alpha chain: V469_11735; phenylalanyl-tRNA synthetase beta chain: pheT (V469_11730).
  L-Proline => L-Prolyl-tRNA(Pro). ATP + L-Proline + tRNA(Pro) <=> AMP + Diphosphate + L-Prolyl-tRNA(Pro) (R03661, EC 6.1.1.15). Catalysed by prolyl-tRNA synthetase: V469_03280.
  L-Serine => L-Seryl-tRNA(Ser). ATP + L-Serine + tRNA(Ser) <=> AMP + Diphosphate + L-Seryl-tRNA(Ser) (R03662, EC 6.1.1.11). Catalysed by seryl-tRNA synthetase: V469_12985.
  L-Threonine => L-Threonyl-tRNA(Thr). ATP + L-Threonine + tRNA(Thr) <=> AMP + Diphosphate + L-Threonyl-tRNA(Thr) (R03663, EC 6.1.1.3). Catalysed by threonyl-tRNA synthetase: thrS (V469_11755).
  L-Tryptophan => L-Tryptophanyl-tRNA(Trp). ATP + L-Tryptophan + tRNA(Trp) <=> AMP + Diphosphate + L-Tryptophanyl-tRNA(Trp) (R03664, EC 6.1.1.2). Catalysed by tryptophanyl-tRNA synthetase: V469_00250, V469_05540.
  L-Valine => L-Valyl-tRNA(Val). ATP + L-Valine + tRNA(Val) <=> AMP + Diphosphate + L-Valyl-tRNA(Val) (R03665, EC 6.1.1.9). Catalysed by valyl-tRNA synthetase: V469_02955.
  L-Aspartate => L-Aspartyl-tRNA(Asp). tRNA(Asp) + L-Aspartate + ATP <=> L-Aspartyl-tRNA(Asp) + Diphosphate + AMP (R05577, EC 6.1.1.12). Catalysed by aspartyl-tRNA synthetase: V469_14815.
  L-Glutamate => L-Glutamyl-tRNA(Glu). tRNA(Glu) + L-Glutamate + ATP <=> L-Glutamyl-tRNA(Glu) + Diphosphate + AMP (R05578, EC 6.1.1.17). Catalysed by glutamyl-tRNA synthetase: gltX (V469_04220).
  L-Serine => L-Seryl-tRNA(Sec). ATP + L-Serine + tRNA(Sec) <=> AMP + Diphosphate + L-Seryl-tRNA(Sec) (R08218, EC 6.1.1.11). Catalysed by seryl-tRNA synthetase: V469_12985.
  L-Seryl-tRNA(Sec) => L-Selenocysteinyl-tRNA(Sec). L-Seryl-tRNA(Sec) + Selenophosphoric acid <=> L-Selenocysteinyl-tRNA(Sec) + Orthophosphate (R08219, EC 2.9.1.1). Catalysed by L-seryl-tRNA(Ser) seleniumtransferase: V469_01875, V469_09335.

## Other genes on the map
  V469_00395: tRNA-Ala [K14218]
  V469_01380: tRNA-Ala [K14218]
  V469_01745: tRNA-Ala [K14218]
  V469_04235: tRNA-Ala [K14218]
  V469_04240: tRNA-Ala [K14218]
  V469_04245: tRNA-Ala [K14218]
  V469_04250: tRNA-Ala [K14218]
  V469_18695: tRNA-Ala [K14218]
  V469_19285: tRNA-Ala [K14218]
  V469_22485: tRNA-Ala [K14218]
  V469_22855: tRNA-Ala [K14218]
  V469_00120: tRNA-Arg [K14219]
  V469_02920: tRNA-Arg [K14219]
  V469_02925: tRNA-Arg [K14219]
  V469_02930: tRNA-Arg [K14219]
  V469_02935: tRNA-Arg [K14219]
  V469_13070: tRNA-Arg [K14219]
  V469_17305: tRNA-Arg [K14219]
  V469_02250: tRNA-Asn [K14220]
  V469_04130: tRNA-Asn [K14220]
  V469_09090: tRNA-Asn [K14220]
  V469_09095: tRNA-Asn [K14220]
  V469_12380: tRNA-Asn [K14220]
  V469_00410: tRNA-Asp [K14221]
  V469_01395: tRNA-Asp [K14221]
  V469_19270: tRNA-Asp [K14221]
  V469_21530: tRNA-Asp [K14221]
  V469_06035: tRNA-Cys [K14222]
  V469_07780: tRNA-Cys [K14222]
  V469_05640: tRNA-Gln [K14223]
  V469_05650: tRNA-Gln [K14223]
  V469_05655: tRNA-Gln [K14223]
  V469_05660: tRNA-Gln [K14223]
  V469_05690: tRNA-Gln [K14223]
  V469_03920: tRNA-Glu [K14224]
  V469_21545: tRNA-Glu [K14224]
  V469_22225: tRNA-Glu [K14224]
  V469_01260: tRNA-Gly [K14225]
  V469_04190: tRNA-Gly [K14225]
  V469_04195: tRNA-Gly [K14225]
  V469_04200: tRNA-Gly [K14225]
  V469_06030: tRNA-Gly [K14225]
  V469_06370: tRNA-Gly [K14225]
  V469_06375: tRNA-Gly [K14225]
  V469_07775: tRNA-Gly [K14225]
  V469_00125: tRNA-His [K14226]
  V469_13075: tRNA-His [K14226]
  V469_00390: tRNA-Ile [K14227]
  V469_01375: tRNA-Ile [K14227]
  V469_01740: tRNA-Ile [K14227]
  V469_18700: tRNA-Ile [K14227]
  V469_19290: tRNA-Ile [K14227]
  V469_22490: tRNA-Ile [K14227]
  V469_22860: tRNA-Ile [K14227]
  V469_00130: tRNA-Leu [K14228]
  V469_02420: tRNA-Leu [K14228]
  V469_02425: tRNA-Leu [K14228]
  V469_02430: tRNA-Leu [K14228]
  V469_02435: tRNA-Leu [K14228]
  V469_02440: tRNA-Leu [K14228]
  V469_02990: tRNA-Leu [K14228]
  V469_04925: tRNA-Leu [K14228]
  V469_05630: tRNA-Leu [K14228]
  V469_07785: tRNA-Leu [K14228]
  V469_03355: tRNA-Lys [K14229]
  V469_03365: tRNA-Lys [K14229]
  V469_03375: tRNA-Lys [K14229]
  V469_04930: tRNA-Met [K14230]
  V469_05635: tRNA-Met [K14230]
  V469_05645: tRNA-Met [K14230]
  V469_05665: tRNA-Met [K14230]
  V469_12065: tRNA-Ile [K14230]
  V469_12070: tRNA-Met [K14230]
  V469_12075: tRNA-Met [K14230]
  V469_18870: tRNA-Met [K14230]
  V469_02235: tRNA-Phe [K14231]
  V469_02245: tRNA-Phe [K14231]
  V469_04135: tRNA-Phe [K14231]
  V469_00135: tRNA-Pro [K14232]
  V469_00770: tRNA-Pro [K14232]
  V469_07420: tRNA-Pro [K14232]
  V469_08780: tRNA-Pro [K14232]
  V469_13065: tRNA-Pro [K14232]
  V469_02915: tRNA-Ser [K14233]
  V469_08425: tRNA-Ser [K14233]
  V469_09110: tRNA-Ser [K14233]
  V469_13210: tRNA-Ser [K14233]
  V469_13410: tRNA-Ser [K14233]
  V469_16195: tRNA-Ser [K14233]
  V469_17170: tRNA-Ser [K14233]
  V469_02240: tRNA-Thr [K14234]
  V469_15980: tRNA-Thr [K14234]
  V469_22210: tRNA-Thr [K14234]
  V469_22840: tRNA-Thr [K14234]
  V469_01010: tRNA-Trp [K14235]
  V469_01270: tRNA-Trp [K14235]
  V469_01255: tRNA-Tyr [K14236]
  V469_14645: tRNA-Tyr [K14236]
  V469_14650: tRNA-Tyr [K14236]
  V469_17680: tRNA-Tyr [K14236]
  V469_17685: tRNA-Tyr [K14236]
  V469_17690: tRNA-Tyr [K14236]
  V469_03360: tRNA-Val [K14237]
  V469_03370: tRNA-Val [K14237]
  V469_03380: tRNA-Val [K14237]
  V469_10180: tRNA-Val [K14237]
  V469_10185: tRNA-Val [K14237]
  V469_10190: tRNA-Val [K14237]
  V469_10195: tRNA-Val [K14237]
  V469_10200: tRNA-Val [K14237]
